One subsystem of 1321940.5 (emmamglass/PATHGENN), a genome-scale metabolic model of Helicobacter pylori UM066: 7 reactions and 7 genes.
The model file names no subsystems; reactions are grouped by the subsystem or pathway that their identifiers have in BiGG, VMH, KEGG or MetaCyc, so a group may be only a fragment of its pathway.
Gene identifiers with a prefix, such as hpyu:K751_00885, appear to be sequence matches in KEGG and can belong to other species.

- D-Mannose1-phosphate + GTP → PPi + GDP-mannose in the cytosol. Mannose-1-Phosphate Guanylyltransferase (EC 2.7.7.13), encoded by hpyu:K751_00885.
- GDP-mannose → GDP-4-dehydro-D-rhamnose + H2O in the cytosol. GDP-D-mannose 4,6-dehydratase (EC 4.2.1.47), encoded by hpyu:K751_00890.
- NADPH + H+ + GDP-4-dehydro-D-rhamnose ⇌ GDP-L-fucose + NADP in the cytosol. GDP-L-fucose synthase (EC 1.1.1.271), encoded by hpz:HPKB_1278.
- D-fructose-1-phosphate ⇌ D-Glyceraldehyde + Glycerone-phosphate in the cytosol. D-Fructose 1-phosphate D-glyceraldehyde-3-phosphate-lyase (EC 4.1.2.13), encoded by hpc:HPPC_00890.
- L-Fuculose1-phosphate ⇌ L-Lactaldehyde + Glycerone-phosphate in the cytosol. L-Fuculose-1-Phosphate Lactaldehyde-Lyase (EC 4.1.2.17), encoded by hpyu:K751_07070.
- D-Allose 6-phosphate ⇌ Allulose 6-phosphate in the cytosol. D-Allose-6-Phosphate Aldose-Ketose-Isomerase (EC 5.3.1.-), encoded by hpyr:K747_06940.
- D-Mannose1-phosphate ⇌ D-mannose-6-phosphate in the cytosol. D-Mannose 6-phosphate 1,6-phosphomutase (EC 5.4.2.8), encoded by hpyu:K751_01230.

Genes: hpyu:K751_00890, hpyu:K751_00885, hpz:HPKB_1278, hpc:HPPC_00890, hpyu:K751_07070, hpyr:K747_06940, hpyu:K751_01230

Subsystem: Fructose and mannose metabolism